Pathway: Nitrogen cycle - Thermothielavioides terrestris
KEGG pathway ttt01310
Organism: Thermothielavioides terrestris (Eukaryotes > Fungi > Ascomycetes > Sordariomycetes)
Derived from the reference map by orthology, which does not show that the pathway is active here.
Class: Pathway map

Assimilatory nitrate reduction, nitrate => ammonia (module M00531, complete in this genome)
Step 1: Nitrate => Nitrite. Nitrite + NAD+ + H2O <=> Nitrate + NADH + H+ (R00794, EC 1.7.1.1, 1.7.1.2). Catalysed by nitrate reductase (NAD(P)H): THITE_2115738, THITE_52692. Alternatively: Nitrite + NADP+ + H2O <=> Nitrate + NADPH + H+ (R00796, EC 1.7.1.2, 1.7.1.3). Catalysed by nitrate reductase (NAD(P)H): THITE_2115738, THITE_52692.
Step 2: Nitrite => Ammonia. Ammonia + 3 NAD+ + 2 H2O <=> Nitrite + 3 NADH + 3 H+ (R00787, EC 1.7.1.4). Catalysed by nitrite reductase (NAD(P)H): THITE_2110175. Alternatively: Ammonia + 3 NADP+ + 2 H2O <=> Nitrite + 3 NADPH + 3 H+ (R00789, EC 1.7.1.4). Catalysed by nitrite reductase (NAD(P)H): THITE_2110175.

Modules complete in this genome
* Assimilatory nitrate reduction, nitrate => ammonia (M00531)
